One subsystem of blankName (saracardoso/Metabolic_Models), a genome-scale metabolic model of Homo sapiens: 4034 reactions and 586 genes (part 20 of 21).

3800. 3-Hydroxyphenylpropionic Acid Uptake
   3-Hydroxyphenylpropionic Acid (3-Hppa) [extracellular] -> 3-Hydroxyphenylpropionic Acid (3-Hppa) [cytosol]
   Evidence: PMID 12904817, 12663291 Closed in the default model.

3801. 3-Hydroxyphenylpropionic Acid Secretion
   3-Hydroxyphenylpropionic Acid (3-Hppa) [cytosol] -> 3-Hydroxyphenylpropionic Acid (3-Hppa) [extracellular]
   Evidence: PMID 12904817, 12663291 Closed in the default model.

3802. Transport of L-Normetanephrine
   normetanephrine [extracellular] -> normetanephrine [cytosol]
   Evidence: PMID 24870542 Closed in the default model.

3803. L-Normetanephrine Seceretion via Secretory Vesicle (ATP Driven)
   2 ATP [cytosol] + 2 H2O [cytosol] + 3 normetanephrine [cytosol] -> 2 ADP [cytosol] + 2 H+ [cytosol] + 2 Pi [cytosol] + 3 normetanephrine [extracellular]
   Evidence: PMID 21749716

3804. N-Acetylneuraminate Proton Symport, EC 3.1.4.12
   H+ [extracellular] + N-acetylneuraminate [extracellular] -> H+ [cytosol] + N-acetylneuraminate [cytosol]
   Evidence: PMID 21749716 Closed in the default model.

3805. N-Acetylneuraminate Export
   N-acetylneuraminate [cytosol] -> N-acetylneuraminate [extracellular]
   Evidence: PMID 25901891

3806. Transport of 1-Phosphatidyl-1D-Myo-Inositol
   PI pool [cytosol] -> PI pool [extracellular]
   Evidence: PMID 8145081 Closed in the default model.

3807. Transport of 1-Phosphatidyl-1D-Myo-Inositol, Vescicular, EC 3.6.3.44, 3.6.3.1
   PI pool [extracellular] -> PI pool [cytosol]
   Evidence: PMID 10856719

3808. Transport of 1-Palmitoylglycerophosphoinositol
   1-Palmitoylglycerophosphoinositol [cytosol] -> 1-Palmitoylglycerophosphoinositol [extracellular]
   Evidence: PMID 8145081 Closed in the default model.

3809. Transport of 1-Palmitoylglycerophosphoinositol, Vescicular
   1-Palmitoylglycerophosphoinositol [extracellular] -> 1-Palmitoylglycerophosphoinositol [cytosol]
   Evidence: PMID 10856719 Closed in the default model.

3810. Transport of 1-Arachidonoylglycerophosphoinositol
   1-Arachidonoylglycerophosphoinositol [cytosol] -> 1-Arachidonoylglycerophosphoinositol [extracellular]
   Evidence: PMID 8145081 Closed in the default model.

3811. Transport of 1-Arachidonoylglycerophosphoinositol, Vescicular
   1-Arachidonoylglycerophosphoinositol [extracellular] -> 1-Arachidonoylglycerophosphoinositol [cytosol]
   Evidence: PMID 10856719 Closed in the default model.

3812. Transport of 1-Stearoylglycerophosphoinositol
   1-Stearoylglycerophosphoinositol [cytosol] -> 1-Stearoylglycerophosphoinositol [extracellular]
   Evidence: PMID 8145081 Closed in the default model.

3813. Transport of 1-Stearoylglycerophosphoinositol, Vescicular
   1-Stearoylglycerophosphoinositol [extracellular] -> 1-Stearoylglycerophosphoinositol [cytosol]
   Evidence: PMID 10856719 Closed in the default model.

3814. Transport of 1-Docosahexenoylglycerophosphocholine (Delta 4, 7, 10, 13, 16, 19), Sn1-Lpc (22:6), EC 3.6.3.44, 3.6.3.1
   ATP [cytosol] + H2O [cytosol] + 1-Docosahexenoylglycerophosphocholine (Delta 4, 7, 10, 13, 16, 19), Sn1-Lpc (22:6) [cytosol] -> ADP [cytosol] + H+ [cytosol] + Pi [cytosol] + 1-Docosahexenoylglycerophosphocholine (Delta 4, 7, 10, 13, 16, 19), Sn1-Lpc (22:6) [extracellular]
   Genes: ABCB4 or ATP8B1 or ATP8B2 or ABCA1 or ATP10A
   Evidence: PMID 9070263, 11355874, 25947375 Closed in the default model.

3815. Transport of 1-Docosahexenoylglycerophosphocholine (Delta 4, 7, 10, 13, 16, 19), Sn1-Lpc (22:6), Vescicular, EC 3.6.3.44, 3.6.3.1
   1-Docosahexenoylglycerophosphocholine (Delta 4, 7, 10, 13, 16, 19), Sn1-Lpc (22:6) [extracellular] -> 1-Docosahexenoylglycerophosphocholine (Delta 4, 7, 10, 13, 16, 19), Sn1-Lpc (22:6) [cytosol]
   Evidence: PMID 10856719 Closed in the default model.

3816. Transport of 2-Linoleoylglycerophosphocholine, EC 3.6.3.44, 3.6.3.1
   ATP [cytosol] + H2O [cytosol] + 2-Linoleoylglycerophosphocholine [cytosol] -> ADP [cytosol] + H+ [cytosol] + Pi [cytosol] + 2-Linoleoylglycerophosphocholine [extracellular]
   Genes: ABCB4 or ATP8B1 or ATP8B2 or ABCA1 or ATP10A
   Evidence: PMID 9070263, 11355874, 25947375 Closed in the default model.

3817. Transport of 2-Linoleoylglycerophosphocholine, Vescicular
   2-Linoleoylglycerophosphocholine [extracellular] -> 2-Linoleoylglycerophosphocholine [cytosol]
   Evidence: PMID 10856719 Closed in the default model.

3818. Transport of 2-Oleoylglycerophosphocholine, EC 3.6.3.44, 3.6.3.1
   ATP [cytosol] + H2O [cytosol] + 2-Oleoylglycerophosphocholine [cytosol] -> ADP [cytosol] + H+ [cytosol] + Pi [cytosol] + 2-Oleoylglycerophosphocholine [extracellular]
   Genes: ABCB4 or ATP8B1 or ATP8B2 or ABCA1 or ATP10A
   Evidence: PMID 9070263, 11355874, 25947375 Closed in the default model.

3819. Transport of 2-Oleoylglycerophosphocholine, Vescicular
   2-Oleoylglycerophosphocholine [extracellular] -> 2-Oleoylglycerophosphocholine [cytosol]
   Evidence: PMID 10856719 Closed in the default model.

3820. Transport of 2-Stearoylglycerophosphocholine, EC 3.6.3.44, 3.6.3.1
   ATP [cytosol] + H2O [cytosol] + 2-Stearoylglycerophosphocholine [cytosol] -> ADP [cytosol] + H+ [cytosol] + Pi [cytosol] + 2-Stearoylglycerophosphocholine [extracellular]
   Genes: ABCB4 or ATP8B1 or ATP8B2 or ABCA1 or ATP10A
   Evidence: PMID 9070263, 11355874, 25947375 Closed in the default model.

3821. Transport of 2-Stearoylglycerophosphocholine, Vescicular
   2-Stearoylglycerophosphocholine [extracellular] -> 2-Stearoylglycerophosphocholine [cytosol]
   Evidence: PMID 10856719 Closed in the default model.

3822. Transport of 1-Arachidonoyl-Glycero-3-Phosphocholine, EC 3.6.3.44, 3.6.3.1
   ATP [cytosol] + H2O [cytosol] + 1-Arachidonoyl-Glycero-3-Phosphocholine [cytosol] -> ADP [cytosol] + H+ [cytosol] + Pi [cytosol] + 1-Arachidonoyl-Glycero-3-Phosphocholine [extracellular]
   Genes: ABCB4 or ATP8B1 or ATP8B2 or ABCA1 or ATP10A
   Evidence: PMID 9070263, 11355874, 25947375 Closed in the default model.

3823. Transport of 1-Arachidonoyl-Glycero-3-Phosphocholine, Vescicular
   1-Arachidonoyl-Glycero-3-Phosphocholine [extracellular] -> 1-Arachidonoyl-Glycero-3-Phosphocholine [cytosol]
   Evidence: PMID 10856719 Closed in the default model.

3824. Transport of 1-Docosahexaenoylglycerophosphocholine, EC 3.6.3.44, 3.6.3.1
   ATP [cytosol] + H2O [cytosol] + 1-Docosahexaenoylglycerophosphocholine [cytosol] -> ADP [cytosol] + H+ [cytosol] + Pi [cytosol] + 1-Docosahexaenoylglycerophosphocholine [extracellular]
   Genes: ABCB4 or ATP8B1 or ATP8B2 or ABCA1 or ATP10A
   Evidence: PMID 9070263, 11355874, 25947375 Closed in the default model.

3825. Transport of 1-Docosahexaenoylglycerophosphocholine, Vescicular
   1-Docosahexaenoylglycerophosphocholine [extracellular] -> 1-Docosahexaenoylglycerophosphocholine [cytosol]
   Evidence: PMID 10856719 Closed in the default model.

3826. Transport of 1-Eicosadienoylglycerophosphocholine (Delta 11, 14), EC 3.6.3.44, 3.6.3.1
   ATP [cytosol] + H2O [cytosol] + 1-Eicosadienoylglycerophosphocholine (Delta 11,14) [cytosol] -> ADP [cytosol] + H+ [cytosol] + Pi [cytosol] + 1-Eicosadienoylglycerophosphocholine (Delta 11,14) [extracellular]
   Genes: ABCB4 or ATP8B1 or ATP8B2 or ABCA1 or ATP10A
   Evidence: PMID 9070263, 11355874, 25947375 Closed in the default model.

3827. Transport of 1-Eicosadienoylglycerophosphocholine (Delta 11, 14), Vescicular
   1-Eicosadienoylglycerophosphocholine (Delta 11,14) [extracellular] -> 1-Eicosadienoylglycerophosphocholine (Delta 11,14) [cytosol]
   Evidence: PMID 10856719 Closed in the default model.

3828. Transport of 1-Eicosatrienoylglycerophosphocholine (Delta 11, 14, 17), EC 3.6.3.44, 3.6.3.1
   ATP [cytosol] + H2O [cytosol] + 1-Eicosatrienoylglycerophosphocholine (Delta 11, 14, 17) [cytosol] -> ADP [cytosol] + H+ [cytosol] + Pi [cytosol] + 1-Eicosatrienoylglycerophosphocholine (Delta 11, 14, 17) [extracellular]
   Genes: ABCB4 or ATP8B1 or ATP8B2 or ABCA1 or ATP10A
   Evidence: PMID 9070263, 11355874, 25947375 Closed in the default model.

3829. Transport of 1-Eicosatrienoylglycerophosphocholine (Delta 11, 14, 17), Vescicular
   1-Eicosatrienoylglycerophosphocholine (Delta 11, 14, 17) [extracellular] -> 1-Eicosatrienoylglycerophosphocholine (Delta 11, 14, 17) [cytosol]
   Evidence: PMID 10856719 Closed in the default model.

3830. Transport of 1-Heptadecanoylglycerophosphocholine, EC 3.6.3.44, 3.6.3.1
   ATP [cytosol] + H2O [cytosol] + 1-Heptadecanoylglycerophosphocholine [cytosol] -> ADP [cytosol] + H+ [cytosol] + Pi [cytosol] + 1-Heptadecanoylglycerophosphocholine [extracellular]
   Genes: ABCB4 or ATP8B1 or ATP8B2 or ABCA1 or ATP10A
   Evidence: PMID 9070263, 11355874, 25947375 Closed in the default model.

3831. Transport of 1-Heptadecanoylglycerophosphocholine, Vescicular
   1-Heptadecanoylglycerophosphocholine [extracellular] -> 1-Heptadecanoylglycerophosphocholine [cytosol]
   Evidence: PMID 10856719 Closed in the default model.

3832. Transport of 1-Linoleoylglycerophosphocholine (Delta 9, 12), EC 3.6.3.44, 3.6.3.1
   ATP [cytosol] + H2O [cytosol] + 1-Linoleoylglycerophosphocholine (Delta 9,12) [cytosol] -> ADP [cytosol] + H+ [cytosol] + Pi [cytosol] + 1-Linoleoylglycerophosphocholine (Delta 9,12) [extracellular]
   Genes: ABCB4 or ATP8B1 or ATP8B2 or ABCA1 or ATP10A
   Evidence: PMID 9070263, 11355874, 25947375 Closed in the default model.

3833. Transport of 1-Linoleoylglycerophosphocholine (Delta 9, 12), Vescicular, EC 3.6.3.44, 3.6.3.1
   1-Linoleoylglycerophosphocholine (Delta 9,12) [extracellular] -> 1-Linoleoylglycerophosphocholine (Delta 9,12) [cytosol]
   Evidence: PMID 10856719 Closed in the default model.

3834. Transport of 1-Myristoylglycerophosphocholine, EC 3.6.3.44, 3.6.3.1
   ATP [cytosol] + H2O [cytosol] + 1-Myristoylglycerophosphocholine [cytosol] -> ADP [cytosol] + H+ [cytosol] + Pi [cytosol] + 1-Myristoylglycerophosphocholine [extracellular]
   Genes: ABCB4 or ATP8B1 or ATP8B2 or ABCA1 or ATP10A
   Evidence: PMID 9070263, 11355874, 25947375 Closed in the default model.

3835. Transport of 1-Myristoylglycerophosphocholine, Vescicular
   1-Myristoylglycerophosphocholine [extracellular] -> 1-Myristoylglycerophosphocholine [cytosol]
   Evidence: PMID 10856719 Closed in the default model.

3836. Transport of 1-Pentadecanoylglycerophosphocholine, Sn1-Lpc (15:0), EC 3.6.3.44, 3.6.3.1
   ATP [cytosol] + H2O [cytosol] + 1-Pentadecanoylglycerophosphocholine, Sn1-Lpc (15:0) [cytosol] -> ADP [cytosol] + H+ [cytosol] + Pi [cytosol] + 1-Pentadecanoylglycerophosphocholine, Sn1-Lpc (15:0) [extracellular]
   Genes: ABCB4 or ATP8B1 or ATP8B2 or ABCA1 or ATP10A
   Evidence: PMID 9070263, 11355874, 25947375 Closed in the default model.

3837. Transport of 1-Pentadecanoylglycerophosphocholine, Sn1-Lpc (15:0), Vescicular
   1-Pentadecanoylglycerophosphocholine, Sn1-Lpc (15:0) [extracellular] -> 1-Pentadecanoylglycerophosphocholine, Sn1-Lpc (15:0) [cytosol]
   Evidence: PMID 10856719 Closed in the default model.

3838. Transport of 1-Octadeca-Trienoylglycerophosphocholine, Sn1-Lpc (18:3, Delta 9, 12, 15), EC 3.6.3.44, 3.6.3.1
   ATP [cytosol] + H2O [cytosol] + 1-Octadeca-Trienoylglycerophosphocholine, Sn1-Lpc (18:3, Delta 9, 12, 15) [cytosol] -> ADP [cytosol] + H+ [cytosol] + Pi [cytosol] + 1-Octadeca-Trienoylglycerophosphocholine, Sn1-Lpc (18:3, Delta 9, 12, 15) [extracellular]
   Genes: ABCB4 or ATP8B1 or ATP8B2 or ABCA1 or ATP10A
   Evidence: PMID 9070263, 11355874, 25947375 Closed in the default model.

3839. Transport of 1-Octadeca-Trienoylglycerophosphocholine, Sn1-Lpc (18:3, Delta 9, 12, 15), Vescicular
   1-Octadeca-Trienoylglycerophosphocholine, Sn1-Lpc (18:3, Delta 9, 12, 15) [extracellular] -> 1-Octadeca-Trienoylglycerophosphocholine, Sn1-Lpc (18:3, Delta 9, 12, 15) [cytosol]
   Evidence: PMID 10856719 Closed in the default model.

3840. Transport of 1-Octadeca-Trienoylglycerophosphocholine, Sn1-Lpc (18:3, Delta 6, 9, 12), EC 3.6.3.44, 3.6.3.1
   ATP [cytosol] + H2O [cytosol] + 1-Octadeca-Trienoylglycerophosphocholine, Sn1-Lpc (18:3, Delta 6, 9, 12) [cytosol] -> ADP [cytosol] + H+ [cytosol] + Pi [cytosol] + 1-Octadeca-Trienoylglycerophosphocholine, Sn1-Lpc (18:3, Delta 6, 9, 12) [extracellular]
   Genes: ABCB4 or ATP8B1 or ATP8B2 or ABCA1 or ATP10A
   Evidence: PMID 9070263, 11355874, 25947375 Closed in the default model.

3841. Transport of 1-Octadeca-Trienoylglycerophosphocholine, Sn1-Lpc (18:3, Delta 6, 9, 12), Vescicular
   1-Octadeca-Trienoylglycerophosphocholine, Sn1-Lpc (18:3, Delta 6, 9, 12) [extracellular] -> 1-Octadeca-Trienoylglycerophosphocholine, Sn1-Lpc (18:3, Delta 6, 9, 12) [cytosol]
   Evidence: PMID 10856719 Closed in the default model.

3842. Transport of 1-NoNADecanoylglycerophosphocholine, Sn1-Lpc (19:0), EC 3.6.3.44, 3.6.3.1
   ATP [cytosol] + H2O [cytosol] + 1-Nonadecanoylglycerophosphocholine, Sn1-Lpc (19:0) [cytosol] -> ADP [cytosol] + H+ [cytosol] + Pi [cytosol] + 1-Nonadecanoylglycerophosphocholine, Sn1-Lpc (19:0) [extracellular]
   Genes: ABCB4 or ATP8B1 or ATP8B2 or ABCA1 or ATP10A
   Evidence: PMID 9070263, 11355874, 25947375 Closed in the default model.

3843. Transport of 1-NoNADecanoylglycerophosphocholine, Sn1-Lpc (19:0), Vescicular, EC 3.6.3.44, 3.6.3.1
   1-Nonadecanoylglycerophosphocholine, Sn1-Lpc (19:0) [extracellular] -> 1-Nonadecanoylglycerophosphocholine, Sn1-Lpc (19:0) [cytosol]
   Evidence: PMID 10856719 Closed in the default model.

3844. Transport of 1-Eicosenoylglycerophosphocholine (Delta 11) , Sn1-Lpc (20:1), EC 3.6.3.44, 3.6.3.1
   ATP [cytosol] + H2O [cytosol] + 1-Eicosenoylglycerophosphocholine (Delta 11) ,Sn1-Lpc (20:1) [cytosol] -> ADP [cytosol] + H+ [cytosol] + Pi [cytosol] + 1-Eicosenoylglycerophosphocholine (Delta 11) ,Sn1-Lpc (20:1) [extracellular]
   Genes: ABCB4 or ATP8B1 or ATP8B2 or ABCA1 or ATP10A
   Evidence: PMID 9070263, 11355874, 25947375 Closed in the default model.

3845. Transport of 1-Eicosenoylglycerophosphocholine (Delta 11) , Sn1-Lpc (20:1), Vescicular, EC 3.6.3.44, 3.6.3.1
   1-Eicosenoylglycerophosphocholine (Delta 11) ,Sn1-Lpc (20:1) [extracellular] -> 1-Eicosenoylglycerophosphocholine (Delta 11) ,Sn1-Lpc (20:1) [cytosol]
   Evidence: PMID 10856719 Closed in the default model.

3846. Transport of 1-Dihomo-Linolenoylglycerophosphocholine (20:3, Delta 8, 11, 14), Lysopc A C20:3, EC 3.6.3.44, 3.6.3.1
   ATP [cytosol] + H2O [cytosol] + 1-Dihomo-Linolenoylglycerophosphocholine (20:3, Delta 8, 11, 14), Lysopc A C20:3 [cytosol] -> ADP [cytosol] + H+ [cytosol] + Pi [cytosol] + 1-Dihomo-Linolenoylglycerophosphocholine (20:3, Delta 8, 11, 14), Lysopc A C20:3 [extracellular]
   Genes: ABCB4 or ATP8B1 or ATP8B2 or ABCA1 or ATP10A
   Evidence: PMID 9070263, 11355874, 25947375 Closed in the default model.

3847. Transport of 1-Dihomo-Linolenoylglycerophosphocholine (20:3, Delta 8, 11, 14), Lysopc A C20:3, Vescicular, EC 3.6.3.44, 3.6.3.1
   1-Dihomo-Linolenoylglycerophosphocholine (20:3, Delta 8, 11, 14), Lysopc A C20:3 [extracellular] -> 1-Dihomo-Linolenoylglycerophosphocholine (20:3, Delta 8, 11, 14), Lysopc A C20:3 [cytosol]
   Evidence: PMID 10856719 Closed in the default model.

3848. Transport of 1-Eicosatetraenoylglycerophosphocholine (Delta 8, 11, 14, 17), Sn1-Lpc (20:4), EC 3.6.3.44, 3.6.3.1
   ATP [cytosol] + H2O [cytosol] + 1-Eicosatetraenoylglycerophosphocholine (Delta 8, 11, 14, 17), Sn1-Lpc (20:4) [cytosol] -> ADP [cytosol] + H+ [cytosol] + Pi [cytosol] + 1-Eicosatetraenoylglycerophosphocholine (Delta 8, 11, 14, 17), Sn1-Lpc (20:4) [extracellular]
   Genes: ABCB4 or ATP8B1 or ATP8B2 or ABCA1 or ATP10A
   Evidence: PMID 9070263, 11355874, 25947375 Closed in the default model.

3849. Transport of 1-Eicosatetraenoylglycerophosphocholine (Delta 8, 11, 14, 17), Sn1-Lpc (20:4), Vescicular, EC 3.6.3.44, 3.6.3.1
   1-Eicosatetraenoylglycerophosphocholine (Delta 8, 11, 14, 17), Sn1-Lpc (20:4) [extracellular] -> 1-Eicosatetraenoylglycerophosphocholine (Delta 8, 11, 14, 17), Sn1-Lpc (20:4) [cytosol]
   Evidence: PMID 10856719 Closed in the default model.

3850. Transport of 1-Eicosapentenoylglycerophosphocholine (Delta 5, 8, 11, 14, 17), Sn1-Lpc (20:5), EC 3.6.3.44, 3.6.3.1
   ATP [cytosol] + H2O [cytosol] + 1-Eicosapentenoylglycerophosphocholine (Delta 5, 8, 11, 14, 17), Sn1-Lpc (20:5) [cytosol] -> ADP [cytosol] + H+ [cytosol] + Pi [cytosol] + 1-Eicosapentenoylglycerophosphocholine (Delta 5, 8, 11, 14, 17), Sn1-Lpc (20:5) [extracellular]
   Genes: ABCB4 or ATP8B1 or ATP8B2 or ABCA1 or ATP10A
   Evidence: PMID 9070263, 11355874, 25947375 Closed in the default model.

3851. Transport of 1-Eicosapentenoylglycerophosphocholine (Delta 5, 8, 11, 14, 17), Sn1-Lpc (20:5), Vescicular, EC 3.6.3.44, 3.6.3.1
   1-Eicosapentenoylglycerophosphocholine (Delta 5, 8, 11, 14, 17), Sn1-Lpc (20:5) [extracellular] -> 1-Eicosapentenoylglycerophosphocholine (Delta 5, 8, 11, 14, 17), Sn1-Lpc (20:5) [cytosol]
   Evidence: PMID 10856719 Closed in the default model.

3852. Transport of 1-Docosatetraenoylglycerophosphocholine (Delta 7, 10, 13, 16), Sn1-Lpc (22:4), EC 3.6.3.44, 3.6.3.1
   ATP [cytosol] + H2O [cytosol] + 1-Docosatetraenoylglycerophosphocholine (Delta 7, 10, 13, 16), Sn1-Lpc (22:4) [cytosol] -> ADP [cytosol] + H+ [cytosol] + Pi [cytosol] + 1-Docosatetraenoylglycerophosphocholine (Delta 7, 10, 13, 16), Sn1-Lpc (22:4) [extracellular]
   Genes: ABCB4 or ATP8B1 or ATP8B2 or ABCA1 or ATP10A
   Evidence: PMID 9070263, 11355874, 25947375 Closed in the default model.

3853. Transport of 1-Docosatetraenoylglycerophosphocholine (Delta 7, 10, 13, 16), Sn1-Lpc (22:4), Vescicular, EC 3.6.3.44, 3.6.3.1
   1-Docosatetraenoylglycerophosphocholine (Delta 7, 10, 13, 16), Sn1-Lpc (22:4) [extracellular] -> 1-Docosatetraenoylglycerophosphocholine (Delta 7, 10, 13, 16), Sn1-Lpc (22:4) [cytosol]
   Evidence: PMID 10856719 Closed in the default model.

3854. Transport of 1-Docosapentenoylglycerophosphocholine (Delta 7, 10, 13, 16, 19), Sn1-Lpc (22:5)-W3, EC 3.6.3.44, 3.6.3.1
   ATP [cytosol] + H2O [cytosol] + 1-Docosapentenoylglycerophosphocholine (Delta 7, 10, 13, 16, 19), Sn1-Lpc (22:5)-W3 [cytosol] -> ADP [cytosol] + H+ [cytosol] + Pi [cytosol] + 1-Docosapentenoylglycerophosphocholine (Delta 7, 10, 13, 16, 19), Sn1-Lpc (22:5)-W3 [extracellular]
   Genes: ABCB4 or ATP8B1 or ATP8B2 or ABCA1 or ATP10A
   Evidence: PMID 9070263, 11355874, 25947375 Closed in the default model.

3855. Transport of 1-Docosapentenoylglycerophosphocholine (Delta 7, 10, 13, 16, 19), Sn1-Lpc (22:5)-W3, Vescicular, EC 3.6.3.44, 3.6.3.1
   1-Docosapentenoylglycerophosphocholine (Delta 7, 10, 13, 16, 19), Sn1-Lpc (22:5)-W3 [extracellular] -> 1-Docosapentenoylglycerophosphocholine (Delta 7, 10, 13, 16, 19), Sn1-Lpc (22:5)-W3 [cytosol]
   Evidence: PMID 10856719 Closed in the default model.

3856. Transport of 1-Docosapentenoylglycerophosphocholine (Delta 4, 7, 10, 13, 16), Sn1-Lpc (22:5)-W6, EC 3.6.3.44, 3.6.3.1
   ATP [cytosol] + H2O [cytosol] + 1-Docosapentenoylglycerophosphocholine (Delta 4, 7, 10, 13, 16), Sn1-Lpc (22:5)-W6 [cytosol] -> ADP [cytosol] + H+ [cytosol] + Pi [cytosol] + 1-Docosapentenoylglycerophosphocholine (Delta 4, 7, 10, 13, 16), Sn1-Lpc (22:5)-W6 [extracellular]
   Genes: ABCB4 or ATP8B1 or ATP8B2 or ABCA1 or ATP10A
   Evidence: PMID 9070263, 11355874, 25947375 Closed in the default model.

3857. Transport of 1-Docosapentenoylglycerophosphocholine (Delta 4, 7, 10, 13, 16), Sn1-Lpc (22:5)-W6, Vescicular, EC 3.6.3.44, 3.6.3.1
   1-Docosapentenoylglycerophosphocholine (Delta 4, 7, 10, 13, 16), Sn1-Lpc (22:5)-W6 [extracellular] -> 1-Docosapentenoylglycerophosphocholine (Delta 4, 7, 10, 13, 16), Sn1-Lpc (22:5)-W6 [cytosol]
   Evidence: PMID 10856719 Closed in the default model.

3858. Transport of 1-Lignocericylglycerophosphocholine (24:0), Lysopc A C24, EC 3.6.3.44, 3.6.3.1
   ATP [cytosol] + H2O [cytosol] + 1-Lignocericylglycerophosphocholine (24:0), Lysopc A C24 [cytosol] -> ADP [cytosol] + H+ [cytosol] + Pi [cytosol] + 1-Lignocericylglycerophosphocholine (24:0), Lysopc A C24 [extracellular]
   Genes: ABCB4 or ATP8B1 or ATP8B2 or ABCA1 or ATP10A
   Evidence: PMID 9070263, 11355874, 25947375 Closed in the default model.

3859. Transport of 1-Lignocericylglycerophosphocholine (24:0), Lysopc A C24, Vescicular, EC 3.6.3.44, 3.6.3.1
   1-Lignocericylglycerophosphocholine (24:0), Lysopc A C24 [extracellular] -> 1-Lignocericylglycerophosphocholine (24:0), Lysopc A C24 [cytosol]
   Evidence: PMID 10856719 Closed in the default model.

3860. Transport of 1-Oleoylglycerophosphocholine (Delta 9), EC 3.6.3.44, 3.6.3.1
   ATP [cytosol] + H2O [cytosol] + 1-Oleoylglycerophosphocholine (Delta 9) [cytosol] -> ADP [cytosol] + H+ [cytosol] + Pi [cytosol] + 1-Oleoylglycerophosphocholine (Delta 9) [extracellular]
   Genes: ABCB4 or ATP8B1 or ATP8B2 or ABCA1 or ATP10A
   Evidence: PMID 9070263, 11355874, 25947375 Closed in the default model.

3861. Transport of 1-Oleoylglycerophosphocholine (Delta 9), Vescicular, EC 3.6.3.44, 3.6.3.1
   1-Oleoylglycerophosphocholine (Delta 9) [extracellular] -> 1-Oleoylglycerophosphocholine (Delta 9) [cytosol]
   Evidence: PMID 10856719 Closed in the default model.

3862. Transport of 1-Palmitoleoylglycerophosphocholine (Delta 9), EC 3.6.3.44, 3.6.3.1
   ATP [cytosol] + H2O [cytosol] + 1-Palmitoleoylglycerophosphocholine (Delta 9) [cytosol] -> ADP [cytosol] + H+ [cytosol] + Pi [cytosol] + 1-Palmitoleoylglycerophosphocholine (Delta 9) [extracellular]
   Genes: ABCB4 or ATP8B1 or ATP8B2 or ABCA1 or ATP10A
   Evidence: PMID 9070263, 11355874, 25947375 Closed in the default model.

3863. Transport of 1-Palmitoleoylglycerophosphocholine (Delta 9), Vescicular, EC 3.6.3.44, 3.6.3.1
   1-Palmitoleoylglycerophosphocholine (Delta 9) [extracellular] -> 1-Palmitoleoylglycerophosphocholine (Delta 9) [cytosol]
   Evidence: PMID 10856719 Closed in the default model.

3864. Transport of 1-Stearoylglycerophosphocholine, EC 3.6.3.44, 3.6.3.1
   ATP [cytosol] + H2O [cytosol] + 1-Stearoylglycerophosphocholine [cytosol] -> ADP [cytosol] + H+ [cytosol] + Pi [cytosol] + 1-Stearoylglycerophosphocholine [extracellular]
   Genes: ABCB4 or ATP8B1 or ATP8B2 or ABCA1 or ATP10A
   Evidence: PMID 9070263, 11355874, 25947375 Closed in the default model.

3865. Transport of 1-Stearoylglycerophosphocholine, Vescicular, EC 3.6.3.44, 3.6.3.1
   1-Stearoylglycerophosphocholine [extracellular] -> 1-Stearoylglycerophosphocholine [cytosol]
   Evidence: PMID 10856719 Closed in the default model.

3866. Transport of 1-Didecanoylglycerophosphoethanolamine (C12:0 Pe), EC 3.6.3.1
   ATP [cytosol] + H2O [cytosol] + 1-Didecanoylglycerophosphoethanolamine (C12:0 Pe) [cytosol] -> ADP [cytosol] + H+ [cytosol] + Pi [cytosol] + 1-Didecanoylglycerophosphoethanolamine (C12:0 Pe) [extracellular]
   Genes: ATP11A or ATP11C
   Evidence: PMID 25947375 Closed in the default model.

3867. Transport of 1-Didecanoylglycerophosphoethanolamine (C12:0 Pe), Vescicular, EC 3.6.3.44, 3.6.3.1
   1-Didecanoylglycerophosphoethanolamine (C12:0 Pe) [extracellular] -> 1-Didecanoylglycerophosphoethanolamine (C12:0 Pe) [cytosol]
   Evidence: PMID 10856719 Closed in the default model.

3868. Transport of 1-Tridecanoylglycerophosphoethanolamine (C13:0 Pe), EC 3.6.3.1
   ATP [cytosol] + H2O [cytosol] + 1-Tridecanoylglycerophosphoethanolamine (C13:0 Pe) [cytosol] -> ADP [cytosol] + H+ [cytosol] + Pi [cytosol] + 1-Tridecanoylglycerophosphoethanolamine (C13:0 Pe) [extracellular]
   Genes: ATP11A or ATP11C
   Evidence: PMID 25947375 Closed in the default model.

3869. Transport of 1-Tridecanoylglycerophosphoethanolamine (C13:0 Pe), Vescicular, EC 3.6.3.44, 3.6.3.1
   1-Tridecanoylglycerophosphoethanolamine (C13:0 Pe) [extracellular] -> 1-Tridecanoylglycerophosphoethanolamine (C13:0 Pe) [cytosol]
   Evidence: PMID 10856719 Closed in the default model.

3870. Transport of 1-Myristoylglycerophosphoethanolamine (C14:0 Pe), EC 3.6.3.1
   ATP [cytosol] + H2O [cytosol] + 1-Myristoylglycerophosphoethanolamine (C14:0 Pe) [cytosol] -> ADP [cytosol] + H+ [cytosol] + Pi [cytosol] + 1-Myristoylglycerophosphoethanolamine (C14:0 Pe) [extracellular]
   Genes: ATP11A or ATP11C
   Evidence: PMID 25947375 Closed in the default model.

3871. Transport of 1-Myristoylglycerophosphoethanolamine (C14:0 Pe), Vescicular, EC 3.6.3.44, 3.6.3.1
   1-Myristoylglycerophosphoethanolamine (C14:0 Pe) [extracellular] -> 1-Myristoylglycerophosphoethanolamine (C14:0 Pe) [cytosol]
   Evidence: PMID 10856719 Closed in the default model.

3872. Transport of 1-Pentadecanoylglycerophosphoethanolamine (C15:0 Pe), EC 3.6.3.1
   ATP [cytosol] + H2O [cytosol] + 1-Pentadecanoylglycerophosphoethanolamine (C15:0 Pe) [cytosol] -> ADP [cytosol] + H+ [cytosol] + Pi [cytosol] + 1-Pentadecanoylglycerophosphoethanolamine (C15:0 Pe) [extracellular]
   Genes: ATP11A or ATP11C
   Evidence: PMID 25947375 Closed in the default model.

3873. Transport of 1-Pentadecanoylglycerophosphoethanolamine (C15:0 Pe), Vescicular, EC 3.6.3.44, 3.6.3.1
   1-Pentadecanoylglycerophosphoethanolamine (C15:0 Pe) [extracellular] -> 1-Pentadecanoylglycerophosphoethanolamine (C15:0 Pe) [cytosol]
   Evidence: PMID 10856719 Closed in the default model.

3874. Transport of 1-Hexadecenoylglycerophosphoethanolamine (C16:1 Pe, Delta 9), EC 3.6.3.1
   ATP [cytosol] + H2O [cytosol] + 1-Hexadecenoylglycerophosphoethanolamine (C16:1 Pe, Delta 9) [cytosol] -> ADP [cytosol] + H+ [cytosol] + Pi [cytosol] + 1-Hexadecenoylglycerophosphoethanolamine (C16:1 Pe, Delta 9) [extracellular]
   Genes: ATP11A or ATP11C
   Evidence: PMID 25947375 Closed in the default model.

3875. Transport of 1-Hexadecenoylglycerophosphoethanolamine (C16:1 Pe, Delta 9), Vescicular, EC 3.6.3.44, 3.6.3.1
   1-Hexadecenoylglycerophosphoethanolamine (C16:1 Pe, Delta 9) [extracellular] -> 1-Hexadecenoylglycerophosphoethanolamine (C16:1 Pe, Delta 9) [cytosol]
   Evidence: PMID 10856719 Closed in the default model.

3876. Transport of 1-Heptadecanoylglycerophosphoethanolamine (C17:0 Pe), EC 3.6.3.1
   ATP [cytosol] + H2O [cytosol] + 1-Heptadecanoylglycerophosphoethanolamine (C17:0 Pe) [cytosol] -> ADP [cytosol] + H+ [cytosol] + Pi [cytosol] + 1-Heptadecanoylglycerophosphoethanolamine (C17:0 Pe) [extracellular]
   Genes: ATP11A or ATP11C
   Evidence: PMID 25947375 Closed in the default model.

3877. Transport of 1-Heptadecanoylglycerophosphoethanolamine (C17:0 Pe), Vescicular, EC 3.6.3.44, 3.6.3.1
   1-Heptadecanoylglycerophosphoethanolamine (C17:0 Pe) [extracellular] -> 1-Heptadecanoylglycerophosphoethanolamine (C17:0 Pe) [cytosol]
   Evidence: PMID 10856719 Closed in the default model.

3878. 1-Eicosatrienoylglycerophosphoethanolamine (Delta 11, 14, 17), Lpe (20:3), EC 3.6.3.1
   ATP [cytosol] + H2O [cytosol] + 1-Eicosatrienoylglycerophosphoethanolamine (Delta 11, 14, 17), Lpe (20:3) [cytosol] -> ADP [cytosol] + H+ [cytosol] + Pi [cytosol] + 1-Eicosatrienoylglycerophosphoethanolamine (Delta 11, 14, 17), Lpe (20:3) [extracellular]
   Genes: ATP11A or ATP11C
   Evidence: PMID 25947375 Closed in the default model.

3879. 1-Eicosatrienoylglycerophosphoethanolamine (Delta 11, 14, 17), Lpe (20:3), Vescicular, EC 3.6.3.44, 3.6.3.1
   1-Eicosatrienoylglycerophosphoethanolamine (Delta 11, 14, 17), Lpe (20:3) [extracellular] -> 1-Eicosatrienoylglycerophosphoethanolamine (Delta 11, 14, 17), Lpe (20:3) [cytosol]
   Evidence: PMID 10856719 Closed in the default model.

3880. Transport of 1-Docosahexenoylglyceroethanolamine (Delta 4, 7, 10, 13, 16, 19), Lpe (22:6), EC 3.6.3.1
   ATP [cytosol] + H2O [cytosol] + 1-Docosahexenoylglyceroethanolamine (Delta 4, 7, 10, 13, 16, 19), Lpe (22:6) [cytosol] -> ADP [cytosol] + H+ [cytosol] + Pi [cytosol] + 1-Docosahexenoylglyceroethanolamine (Delta 4, 7, 10, 13, 16, 19), Lpe (22:6) [extracellular]
   Genes: ATP11A or ATP11C
   Evidence: PMID 25947375 Closed in the default model.

3881. Transport of 1-Docosahexenoylglyceroethanolamine (Delta 4, 7, 10, 13, 16, 19), Lpe (22:6), Vescicular, EC 3.6.3.44, 3.6.3.1
   1-Docosahexenoylglyceroethanolamine (Delta 4, 7, 10, 13, 16, 19), Lpe (22:6) [extracellular] -> 1-Docosahexenoylglyceroethanolamine (Delta 4, 7, 10, 13, 16, 19), Lpe (22:6) [cytosol]
   Evidence: PMID 10856719 Closed in the default model.

3882. Transport of 2-Linoleoylglycerophosphoethanolamine, EC 3.6.3.1
   ATP [cytosol] + H2O [cytosol] + 2-Linoleoylglycerophosphoethanolamine [cytosol] -> ADP [cytosol] + H+ [cytosol] + Pi [cytosol] + 2-Linoleoylglycerophosphoethanolamine [extracellular]
   Genes: ATP11A or ATP11C
   Evidence: PMID 25947375 Closed in the default model.

3883. Transport of 2-Linoleoylglycerophosphoethanolamine, Vescicular, EC 3.6.3.44, 3.6.3.1
   2-Linoleoylglycerophosphoethanolamine [extracellular] -> 2-Linoleoylglycerophosphoethanolamine [cytosol]
   Evidence: PMID 10856719 Closed in the default model.

3884. Transport of 1-Arachidonoyl-Sn-Glycero-3-Phosphoethanolamine, EC 3.6.3.1
   ATP [cytosol] + H2O [cytosol] + 1-Arachidonoyl-Sn-Glycero-3-Phosphoethanolamine [cytosol] -> ADP [cytosol] + H+ [cytosol] + Pi [cytosol] + 1-Arachidonoyl-Sn-Glycero-3-Phosphoethanolamine [extracellular]
   Genes: ATP11A or ATP11C
   Evidence: PMID 25947375 Closed in the default model.

3885. Transport of 1-Arachidonoyl-Sn-Glycero-3-Phosphoethanolamine, Vescicular, EC 3.6.3.44, 3.6.3.1
   1-Arachidonoyl-Sn-Glycero-3-Phosphoethanolamine [extracellular] -> 1-Arachidonoyl-Sn-Glycero-3-Phosphoethanolamine [cytosol]
   Evidence: PMID 10856719 Closed in the default model.

3886. Transport of 1-Dihomo-Linolenoylglycerophosphoethanolamine (20:3, Delta 8, 11, 14), EC 3.6.3.1
   ATP [cytosol] + H2O [cytosol] + 1-Dihomo-Linolenoylglycerophosphoethanolamine (20:3, Delta 8, 11, 14) [cytosol] -> ADP [cytosol] + H+ [cytosol] + Pi [cytosol] + 1-Dihomo-Linolenoylglycerophosphoethanolamine (20:3, Delta 8, 11, 14) [extracellular]
   Genes: ATP11A or ATP11C
   Evidence: PMID 25947375 Closed in the default model.

3887. Transport of 1-Dihomo-Linolenoylglycerophosphoethanolamine (20:3, Delta 8, 11, 14), Vescicular, EC 3.6.3.44, 3.6.3.1
   1-Dihomo-Linolenoylglycerophosphoethanolamine (20:3, Delta 8, 11, 14) [extracellular] -> 1-Dihomo-Linolenoylglycerophosphoethanolamine (20:3, Delta 8, 11, 14) [cytosol]
   Evidence: PMID 10856719 Closed in the default model.

3888. Transport of 1-Linoleoylglycerophosphoethanolamine (Delta 9, 12), EC 3.6.3.1
   ATP [cytosol] + H2O [cytosol] + 1-Linoleoylglycerophosphoethanolamine (Delta 9,12) [cytosol] -> ADP [cytosol] + H+ [cytosol] + Pi [cytosol] + 1-Linoleoylglycerophosphoethanolamine (Delta 9,12) [extracellular]
   Genes: ATP11A or ATP11C
   Evidence: PMID 25947375 Closed in the default model.

3889. Transport of 1-Linoleoylglycerophosphoethanolamine (Delta 9, 12), Vescicular, EC 3.6.3.44, 3.6.3.1
   1-Linoleoylglycerophosphoethanolamine (Delta 9,12) [extracellular] -> 1-Linoleoylglycerophosphoethanolamine (Delta 9,12) [cytosol]
   Evidence: PMID 10856719 Closed in the default model.

3890. Transport of 1-Palmitoylglycerophosphoethanolamine, EC 3.6.3.1
   ATP [cytosol] + H2O [cytosol] + 1-Palmitoylglycerophosphoethanolamine [cytosol] -> ADP [cytosol] + H+ [cytosol] + Pi [cytosol] + 1-Palmitoylglycerophosphoethanolamine [extracellular]
   Genes: ATP11A or ATP11C
   Evidence: PMID 25947375 Closed in the default model.

3891. Transport of 1-Palmitoylglycerophosphoethanolamine, Vescicular, EC 3.6.3.1
   1-Palmitoylglycerophosphoethanolamine [extracellular] -> 1-Palmitoylglycerophosphoethanolamine [cytosol]
   Evidence: PMID 10856719 Closed in the default model.

3892. Transport of 1-Oleoylglycerophosphoethanolamine (Delta 9), EC 3.6.3.1
   ATP [cytosol] + H2O [cytosol] + 1-Oleoylglycerophosphoethanolamine (Delta 9) [cytosol] -> ADP [cytosol] + H+ [cytosol] + Pi [cytosol] + 1-Oleoylglycerophosphoethanolamine (Delta 9) [extracellular]
   Genes: ATP11A or ATP11C
   Evidence: PMID 25947375 Closed in the default model.

3893. Transport of 1-Oleoylglycerophosphoethanolamine (Delta 9), Vescicular, EC 3.6.3.1
   1-Oleoylglycerophosphoethanolamine (Delta 9) [extracellular] -> 1-Oleoylglycerophosphoethanolamine (Delta 9) [cytosol]
   Evidence: PMID 10856719 Closed in the default model.

3894. Transport of 1-Palmitoylglycerophosphocholine, EC 3.6.3.44, 3.6.3.1
   ATP [cytosol] + H2O [cytosol] + 1-Palmitoylglycerophosphocholine [cytosol] -> ADP [cytosol] + H+ [cytosol] + Pi [cytosol] + 1-Palmitoylglycerophosphocholine [extracellular]
   Genes: ABCB4 or ATP8B1 or ATP8B2 or ABCA1 or ATP10A
   Evidence: PMID 9070263, 11355874, 25947375 Closed in the default model.

3895. Transport of 1-Palmitoylglycerophosphocholine, Vescicular, EC 3.6.3.44, 3.6.3.1
   1-Palmitoylglycerophosphocholine [extracellular] -> 1-Palmitoylglycerophosphocholine [cytosol]
   Evidence: PMID 10856719 Closed in the default model.

3896. Transport of 1-Stearoylglycerophosphoethanolamine, EC 3.6.3.1
   ATP [cytosol] + H2O [cytosol] + 1-Stearoylglycerophosphoethanolamine [cytosol] -> ADP [cytosol] + H+ [cytosol] + Pi [cytosol] + 1-Stearoylglycerophosphoethanolamine [extracellular]
   Genes: ATP11A or ATP11C
   Evidence: PMID 25947375 Closed in the default model.

3897. Transport of 1-Stearoylglycerophosphoethanolamine, Vescicular, EC 3.6.3.1
   1-Stearoylglycerophosphoethanolamine [extracellular] -> 1-Stearoylglycerophosphoethanolamine [cytosol]
   Evidence: PMID 10856719 Closed in the default model.

3898. Transport of Sphingomyelin (D18:0/24:1)
   Sm (D18:0/24:1), Sphingomyelin [cytosol] -> Sm (D18:0/24:1), Sphingomyelin [extracellular] Closed in the default model.

3899. Transport of Sphingomyelin (D18:0/24:1) Vescicular Transport, EC 3.6.3.1
   Sm (D18:0/24:1), Sphingomyelin [extracellular] -> Sm (D18:0/24:1), Sphingomyelin [cytosol]
   Evidence: PMID 11581500, 10856719 Closed in the default model.

3900. Transport of Sphingomyelin (D18:0/24:1), Active Transport, EC 3.6.3.44
   ATP [cytosol] + H2O [cytosol] + Sm (D18:0/24:1), Sphingomyelin [cytosol] -> ADP [cytosol] + H+ [cytosol] + Pi [cytosol] + Sm (D18:0/24:1), Sphingomyelin [extracellular]
   Genes: ABCB1 or ABCC1 Closed in the default model.

3901. Transport of Sphingomyelin (D18:1/14:0)
   Sm (D18:1/14:0), Sphingomyelin [cytosol] -> Sm (D18:1/14:0), Sphingomyelin [extracellular] Closed in the default model.

3902. Transport of Sphingomyelin (D18:1/14:0), Vescicular Transport, EC 3.6.3.1
   Sm (D18:1/14:0), Sphingomyelin [extracellular] -> Sm (D18:1/14:0), Sphingomyelin [cytosol]
   Evidence: PMID 11581500, 10856719 Closed in the default model.

3903. Transport of Sphingomyelin (D18:1/14:0), Active Transport, EC 3.6.3.44
   ATP [cytosol] + H2O [cytosol] + Sm (D18:1/14:0), Sphingomyelin [cytosol] -> ADP [cytosol] + H+ [cytosol] + Pi [cytosol] + Sm (D18:1/14:0), Sphingomyelin [extracellular]
   Genes: ABCB1 or ABCC1 Closed in the default model.

3904. Transport of Sphingomyelin (D18:1/15:0)
   Sm (D18:1/15:0), Sphingomyelin [cytosol] -> Sm (D18:1/15:0), Sphingomyelin [extracellular] Closed in the default model.

3905. Transport of Sphingomyelin (D18:1/15:0), Vescicular Transport, EC 3.6.3.1
   Sm (D18:1/15:0), Sphingomyelin [extracellular] -> Sm (D18:1/15:0), Sphingomyelin [cytosol]
   Evidence: PMID 11581500, 10856719 Closed in the default model.

3906. Transport of Sphingomyelin (D18:1/15:0), Active Transport, EC 3.6.3.44
   ATP [cytosol] + H2O [cytosol] + Sm (D18:1/15:0), Sphingomyelin [cytosol] -> ADP [cytosol] + H+ [cytosol] + Pi [cytosol] + Sm (D18:1/15:0), Sphingomyelin [extracellular]
   Genes: ABCB1 or ABCC1 Closed in the default model.

3907. Transport of Sphingomyelin (D18:1/16:0)
   Sm (D18:1/16:0), Sphingomyelin [cytosol] -> Sm (D18:1/16:0), Sphingomyelin [extracellular] Closed in the default model.

3908. Transport of Sphingomyelin (D18:1/16:0), Vescicular Transport, EC 3.6.3.1
   Sm (D18:1/16:0), Sphingomyelin [extracellular] -> Sm (D18:1/16:0), Sphingomyelin [cytosol]
   Evidence: PMID 11581500, 10856719 Closed in the default model.

3909. Transport of Sphingomyelin (D18:1/16:0), Active Transport, EC 3.6.3.44
   ATP [cytosol] + H2O [cytosol] + Sm (D18:1/16:0), Sphingomyelin [cytosol] -> ADP [cytosol] + H+ [cytosol] + Pi [cytosol] + Sm (D18:1/16:0), Sphingomyelin [extracellular]
   Genes: ABCB1 or ABCC1 Closed in the default model.

3910. Transport of Sphingomyelin (D18:1/16:1)
   Sm (D18:1/16:1), Sphingomyelin [cytosol] -> Sm (D18:1/16:1), Sphingomyelin [extracellular] Closed in the default model.

3911. Transport of Sphingomyelin (D18:1/16:1), Vescicular Transport, EC 3.6.3.1
   Sm (D18:1/16:1), Sphingomyelin [extracellular] -> Sm (D18:1/16:1), Sphingomyelin [cytosol]
   Evidence: PMID 11581500, 10856719 Closed in the default model.

3912. Transport of Sphingomyelin (D18:1/16:1), Active Transport, EC 3.6.3.44
   ATP [cytosol] + H2O [cytosol] + Sm (D18:1/16:1), Sphingomyelin [cytosol] -> ADP [cytosol] + H+ [cytosol] + Pi [cytosol] + Sm (D18:1/16:1), Sphingomyelin [extracellular]
   Genes: ABCB1 or ABCC1 Closed in the default model.

3913. Transport of Sphingomyelin (D18:1/17:0), EC 2.3.1.13
   Sm (D18:1/17:0), Sphingomyelin [cytosol] -> Sm (D18:1/17:0), Sphingomyelin [extracellular] Closed in the default model.

Subsystem: Transport reactions